De Novo Triacylglycerol Biosynthesis TG(a-21:0/i-20:0/18:0) (SMP0038626, PW039530)

Organism: Homo sapiens
Category: Metabolite Pathway / Metabolic

Description:
A triglyceride (TG, triacylglycerol, TAG, or triacylglyceride) is an ester derived from glycerol and three fatty acids. Triglycerides are the main constituents of body fat in humans and other animals, as well as vegetable fat. They are also present in the blood to enable the bidirectional transference of adipose fat and blood glucose from the liver, and are a major component of human skin oils. (Wikipedia) De novo biosynthesis of triglycerides is also known as the phosphatidic acid pathway, and it is mainly associated with the liver and adipose tissue. All membrane-localized enzymes are coloured dark green in the image. First, dihydroxyacetone phosphate (or glycerone phosphate) from glycolysis is used by the cytosolic enzyme glycerol-3-phosphate dehydrogenase [NAD(+)] to synthesize sn-glycerol 3-phosphate. Second, the mitochondrial outer membrane enzyme glycerol-3-phosphate acyltransferase esterifies an acyl-group to the sn-1 position of sn-glycerol 3-phosphate to form 1-acyl-sn-glycerol 3-phosphate (lysophosphatidic acid or LPA). The next three steps are localized to the endoplasmic reticulum membrane. The enzyme 1-acyl-sn-glycerol-3-phosphate acyltransferase converts LPA into phosphatidic acid (1,2-diacyl-sn-glycerol 3-phosphate) by esterifying an acyl-group to the sn-2 position of the glycerol backbone. Next, magnesium-dependent phosphatidate phosphatase catalyzes the conversion of phosphatidic acid into diacylglycerol. Last, the enzyme diacylglycerol O-acyltransferase synthesizes triacylglycerol from diacylglycerol and a fatty acyl-CoA.

Proteins:
Glycerol-3-phosphate acyltransferase 1, mitochondrial (GPAM, Q9HCL2); Glycerol-3-phosphate dehydrogenase [NAD(+)], cytoplasmic (GPD1, P21695); 1-acyl-sn-glycerol-3-phosphate acyltransferase alpha (AGPAT1, Q99943); Diacylglycerol O-acyltransferase 1 (DGAT1, O75907); Phosphatidate phosphatase LPIN1 (LPIN1, Q14693)

Metabolites:
Anteisoheneicosanoyl-CoA; Coenzyme A; DG(a-21:0/i-20:0/0:0); Dihydroxyacetone phosphate; Glycerol 3-phosphate; Hydrogen Ion; Isoeicosanoyl-CoA; LPA(a-21:0/0:0); NAD; NADH; PA(a-21:0/i-20:0); Phosphate; Stearoyl-CoA; TG(a-21:0/i-20:0/18:0); Water

Reactions:
1. NADH + Dihydroxyacetone phosphate + Hydrogen Ion => NAD + Glycerol 3-phosphate; enzyme: Glycerol-3-phosphate dehydrogenase [NAD(+)], cytoplasmic (GPD1)
2. Anteisoheneicosanoyl-CoA + Glycerol 3-phosphate => Coenzyme A + LPA(a-21:0/0:0); enzyme: Glycerol-3-phosphate acyltransferase 1, mitochondrial (GPAM)
3. LPA(a-21:0/0:0) + Isoeicosanoyl-CoA => Coenzyme A + PA(a-21:0/i-20:0); enzyme: 1-acyl-sn-glycerol-3-phosphate acyltransferase alpha (AGPAT1)
4. Water + PA(a-21:0/i-20:0) => DG(a-21:0/i-20:0/0:0) + Phosphate; enzyme: Phosphatidate phosphatase LPIN1 (LPIN1)
5. DG(a-21:0/i-20:0/0:0) + Stearoyl-CoA => Coenzyme A + TG(a-21:0/i-20:0/18:0); enzyme: Diacylglycerol O-acyltransferase 1 (DGAT1)

Linked pathways:
Glycolysis via Dihydroxyacetone phosphate

References:
PMID 18238778, PMID 21873652, PMID 16214399, PMID 8944226, PMID 24549054, PMID 7772607, PMID 14702039, PMID 17974005